Butanoate metabolism in Jonesia denitrificans (strain ATCC 14870 / DSM 20603 / CIP 55134)
Subsystem of Path2Models BMID000000140804, a genome-scale metabolic model of Jonesia denitrificans (strain ATCC 14870 / DSM 20603 / CIP 55134). It holds 15 reactions and 23 genes.
The model assigns no subsystems; reactions are grouped by the KEGG pathway of their KEGG reaction, so a group may be only a fragment of its pathway. Arrows are two-way because the pipeline did not curate directions.

1. Acetyl-CoA:acetyl-CoA C-acetyltransferase, EC 2.3.1.16, 2.3.1.9
   CoA + acetoacetyl-CoA(4-) <=> 2 acetyl-CoA(4-)  (intracellular)
   Genes: Jden_2378
   KEGG R00238

2. Acetyl-CoA:formate C-acetyltransferase, EC 1.97.1.4, 2.3.1.54
   CoA + pyruvate <=> acetyl-CoA(4-) + formate  (intracellular)
   Genes: Jden_1398 or Jden_0836 or Jden_1475 or Jden_1512 or Jden_2466 or Jden_2467 or Jden_2468 or MetaCyc_GH77_1442_MONOMER
   KEGG R00212

3. pyruvate:ferredoxin 2-oxidoreductase (CoA-acetylating), EC 1.2.7.-, 1.2.7.1
   H(+) + CO(2) + reduced ferredoxin + acetyl-CoA(4-) <=> CoA + oxidized ferredoxin + pyruvate  (intracellular)
   Genes: Jden_0836 or Jden_1398 or Jden_1475 or Jden_1512 or Jden_2466 or Jden_2467 or Jden_2468
   KEGG R01196

4. pyruvate:pyruvate acetaldehydetransferase (decarboxylating), EC 2.2.1.6, 4.1.3.18
   H(+) + 2 pyruvate <=> CO(2) + 2-acetyllactate  (intracellular)
   Genes: Jden_1709 or Jden_1710 or MetaCyc_GH77_1762_MONOMER or MetaCyc_GH77_1763_MONOMER
   KEGG R00006, R00226

5. Glutaconyl-1-CoA carboxy-lyase, EC 1.3.8.6, 4.1.1.70
   H(+) + trans-glutaconyl-CoA <=> CO(2) + crotonoyl-CoA(4-)  (intracellular)
   Genes: MetaCyc_GH77_874_MONOMER
   KEGG R03028

6. Butanoyl-CoA:oxygen 2-oxidoreductase, EC 1.3.3.6, 1.3.8.1, 1.3.8.7, 1.3.99.-, 1.3.99.2, 1.3.99.3
   H(+) + crotonoyl-CoA(4-) + FADH2 <=> H(+) + butanoyl-CoA + FAD  (intracellular)
   Genes: Jden_2376
   KEGG R01175

7. butanal:NAD+ oxidoreductase (CoA-acylating), EC 1.2.1.10, 1.2.1.57
   H(+) + NADH(2-) + butanoyl-CoA <=> butanal + CoA + NAD(+)  (intracellular)
   Genes: Jden_1798
   KEGG R01172

8. (R,R)-Butane-2,3-diol:NAD+ oxidoreductase, EC 1.1.1.4
   H(+) + NADH(2-) + (R)-acetoin <=> (R,R)-butane-2,3-diol + NAD(+)  (intracellular)
   Genes: Jden_0784
   KEGG R02946

9. (R)-Acetoin:NAD+ oxidoreductase, EC 1.1.1.303, 1.1.1.4, 1.1.1.5
   H(+) + NADH(2-) + butane-2,3-dione <=> (R)-acetoin + NAD(+)  (intracellular)
   Genes: Jden_0784
   KEGG R02855

10. Butanoyl-CoA:(acceptor) 2,3-oxidoreductase, EC 1.3.1.44, 1.3.8.1, 1.3.99.2
   H(+) + NADH(2-) + crotonoyl-CoA(4-) <=> butanoyl-CoA + NAD(+)  (intracellular)
   Genes: Jden_2376
   KEGG R01171

11. Butanoyl-CoA:acetate CoA-transferase, EC 2.8.3.8
   acetyl-CoA(4-) + butyrate <=> butanoyl-CoA + acetate  (intracellular)
   KEGG R01179

12. (S)-3-Hydroxybutanoyl-CoA hydro-lyase, EC 4.2.1.-, 4.2.1.116, 4.2.1.17, 4.2.1.55
   H2O + crotonoyl-CoA(4-) <=> (S)-3-hydroxybutanoyl-CoA(4-)  (intracellular)
   Genes: MetaCyc_GH77_1439_MONOMER
   KEGG R03026

13. (3R)-3-Hydroxybutanoyl-CoA hydro-lyase, EC 1.1.1.36, 4.2.1.55
   H2O + crotonoyl-CoA(4-) <=> (R)-3-hydroxybutanoyl-CoA(4-)  (intracellular)
   KEGG R03027

14. Succinate:ubiquinone oxidoreductase, EC 1.3.5.1
   succinate(2-) + Ubiquinone <=> Ubiquinol + fumarate(2-)  (intracellular)
   Genes: Jden_0818 or Jden_0819 or Jden_0820 or Jden_0821
   KEGG R02164

15. Succinate-semialdehyde:NADP+ oxidoreductase, EC 1.2.1.16, 1.2.1.79
   2 H(+) + succinate(2-) + NADPH <=> 4-oxobutanoate + H2O + NADP(+)  (intracellular)
   Genes: MetaCyc_GH77_2025_MONOMER
   KEGG R00714